Biosynthesis of amino acids - Draconibacterium orientale
KEGG pathway dori01230
Organism: Draconibacterium orientale (Prokaryotes > Bacteria > Bacteroidota > Draconibacterium)
Genes are placed on KEGG's reference pathway by orthology. The organism may not use every step.
Class: Pathway map

[Valine/isoleucine biosynthesis, pyruvate => valine / 2-oxobutanoate => isoleucine (module M00019, complete in this genome)]
(1) Pyruvate => (S)-2-Acetolactate. (S)-2-Acetolactate + CO2 <=> 2 Pyruvate (R00226, EC 2.2.1.6). Catalysed by acetolactate synthase I/II/III large subunit: FH5T_10880, FH5T_17225; acetolactate synthase I/III small subunit: FH5T_17220.
(2) (S)-2-Acetolactate <=> 3-Hydroxy-3-methyl-2-oxobutanoic acid (R05071, EC 1.1.1.86). Catalysed by ketol-acid reductoisomerase: FH5T_20730.
(3) 3-Hydroxy-3-methyl-2-oxobutanoic acid => (R)-2,3-Dihydroxy-3-methylbutanoate. (R)-2,3-Dihydroxy-3-methylbutanoate + NADP+ <=> 3-Hydroxy-3-methyl-2-oxobutanoic acid + NADPH + H+ (R04440, EC 1.1.1.86). Catalysed by ketol-acid reductoisomerase: FH5T_20730.
* Alternative to steps 2-3: (S)-2-Acetolactate => (R)-2,3-Dihydroxy-3-methylbutanoate. (R)-2,3-Dihydroxy-3-methylbutanoate + NADP+ <=> (S)-2-Acetolactate + NADPH + H+ (R04439, EC 1.1.1.86). Catalysed by ketol-acid reductoisomerase: FH5T_20730.
(4) (R)-2,3-Dihydroxy-3-methylbutanoate => 3-Methyl-2-oxobutanoic acid. (R)-2,3-Dihydroxy-3-methylbutanoate <=> 3-Methyl-2-oxobutanoic acid + H2O (R04441, EC 4.2.1.9). Catalysed by dihydroxy-acid dehydratase: FH5T_17230.
(5) 3-Methyl-2-oxobutanoic acid <=> L-Valine. L-Valine + 2-Oxoglutarate <=> 3-Methyl-2-oxobutanoic acid + L-Glutamate (R01214, EC 2.6.1.42). Catalysed by branched-chain amino acid aminotransferase: FH5T_07995, FH5T_22000.
(6) New starting compound: 2-Oxobutanoate => (S)-2-Aceto-2-hydroxybutanoate. Pyruvate + 2-Oxobutanoate <=> (S)-2-Aceto-2-hydroxybutanoate + CO2 (R08648, EC 2.2.1.6). Catalysed by acetolactate synthase I/II/III large subunit: FH5T_10880, FH5T_17225; acetolactate synthase I/III small subunit: FH5T_17220.
(7) (S)-2-Aceto-2-hydroxybutanoate <=> (R)-3-Hydroxy-3-methyl-2-oxopentanoate (R05069, EC 1.1.1.86). Catalysed by ketol-acid reductoisomerase: FH5T_20730.
(8) (R)-3-Hydroxy-3-methyl-2-oxopentanoate => (R)-2,3-Dihydroxy-3-methylpentanoate. (R)-2,3-Dihydroxy-3-methylpentanoate + NADP+ <=> (R)-3-Hydroxy-3-methyl-2-oxopentanoate + NADPH + H+ (R05068, EC 1.1.1.86). Catalysed by ketol-acid reductoisomerase: FH5T_20730.
(9) (R)-2,3-Dihydroxy-3-methylpentanoate => (S)-3-Methyl-2-oxopentanoic acid. (R)-2,3-Dihydroxy-3-methylpentanoate <=> (S)-3-Methyl-2-oxopentanoic acid + H2O (R05070, EC 4.2.1.9). Catalysed by dihydroxy-acid dehydratase: FH5T_17230.
(10) (S)-3-Methyl-2-oxopentanoic acid <=> L-Isoleucine. L-Isoleucine + 2-Oxoglutarate <=> (S)-3-Methyl-2-oxopentanoic acid + L-Glutamate (R02199, EC 2.6.1.42). Catalysed by branched-chain amino acid aminotransferase: FH5T_07995, FH5T_22000.

[Lysine biosynthesis, DAP aminotransferase pathway, aspartate => lysine (module M00527, complete in this genome)]
(1) L-Aspartate => 4-Phospho-L-aspartate. ATP + L-Aspartate <=> ADP + 4-Phospho-L-aspartate (R00480, EC 2.7.2.4). Catalysed by aspartate kinase: FH5T_10910, FH5T_11115; bifunctional aspartokinase / homoserine dehydrogenase 1: FH5T_13800, FH5T_19750.
(2) 4-Phospho-L-aspartate => L-Aspartate 4-semialdehyde. L-Aspartate 4-semialdehyde + Orthophosphate + NADP+ <=> 4-Phospho-L-aspartate + NADPH + H+ (R02291, EC 1.2.1.11). Catalysed by aspartate-semialdehyde dehydrogenase: FH5T_11005.
(3) L-Aspartate 4-semialdehyde => (2S,4S)-4-Hydroxy-2,3,4,5-tetrahydrodipicolinate. L-Aspartate 4-semialdehyde + Pyruvate <=> (2S,4S)-4-Hydroxy-2,3,4,5-tetrahydrodipicolinate + H2O (R10147, EC 4.3.3.7). Catalysed by 4-hydroxy-tetrahydrodipicolinate synthase: FH5T_20945.
(4) (2S,4S)-4-Hydroxy-2,3,4,5-tetrahydrodipicolinate => 2,3,4,5-Tetrahydrodipicolinate. 2,3,4,5-Tetrahydrodipicolinate + NAD+ + H2O <=> (2S,4S)-4-Hydroxy-2,3,4,5-tetrahydrodipicolinate + NADH + H+ (R04198, EC 1.17.1.8). Catalysed by 4-hydroxy-tetrahydrodipicolinate reductase: FH5T_00090. Alternatively: 2,3,4,5-Tetrahydrodipicolinate + NADP+ + H2O <=> (2S,4S)-4-Hydroxy-2,3,4,5-tetrahydrodipicolinate + NADPH + H+ (R04199, EC 1.17.1.8). Catalysed by 4-hydroxy-tetrahydrodipicolinate reductase: FH5T_00090.
(5) 2,3,4,5-Tetrahydrodipicolinate => LL-2,6-Diaminoheptanedioate. LL-2,6-Diaminoheptanedioate + 2-Oxoglutarate <=> 2,3,4,5-Tetrahydrodipicolinate + L-Glutamate + H2O (R07613, EC 2.6.1.83). Catalysed by LL-diaminopimelate aminotransferase: FH5T_04775.
(6) LL-2,6-Diaminoheptanedioate <=> meso-2,6-Diaminoheptanedioate (R02735, EC 5.1.1.7). Catalysed by diaminopimelate epimerase: FH5T_04765.
(7) meso-2,6-Diaminoheptanedioate => L-Lysine. meso-2,6-Diaminoheptanedioate <=> L-Lysine + CO2 (R00451, EC 4.1.1.20). Catalysed by diaminopimelate decarboxylase: FH5T_10675.

[Histidine biosynthesis, PRPP => histidine (module M00026, complete in this genome)]
(1) 5-Phospho-alpha-D-ribose 1-diphosphate => 1-(5-Phospho-D-ribosyl)-ATP. 1-(5-Phospho-D-ribosyl)-ATP + Diphosphate <=> ATP + 5-Phospho-alpha-D-ribose 1-diphosphate (R01071, EC 2.4.2.17). Catalysed by ATP phosphoribosyltransferase: FH5T_17025.
(2) 1-(5-Phospho-D-ribosyl)-ATP => Phosphoribosyl-AMP. 1-(5-Phospho-D-ribosyl)-ATP + H2O <=> Phosphoribosyl-AMP + Diphosphate (R04035, EC 3.6.1.31). Catalysed by phosphoribosyl-AMP cyclohydrolase / phosphoribosyl-ATP pyrophosphohydrolase: FH5T_10005.
(3) Phosphoribosyl-AMP => 5-(5-Phospho-D-ribosylaminoformimino)-1-(5-phosphoribosyl)-imidazole-4-carboxamide. Phosphoribosyl-AMP + H2O <=> 5-(5-Phospho-D-ribosylaminoformimino)-1-(5-phosphoribosyl)-imidazole-4-carboxamide (R04037, EC 3.5.4.19). Catalysed by phosphoribosyl-AMP cyclohydrolase / phosphoribosyl-ATP pyrophosphohydrolase: FH5T_10005.
(4) 5-(5-Phospho-D-ribosylaminoformimino)-1-(5-phosphoribosyl)-imidazole-4-carboxamide <=> N-(5'-Phospho-D-1'-ribulosylformimino)-5-amino-1-(5''-phospho-D-ribosyl)-4-imidazolecarboxamide (R04640, EC 5.3.1.16). Catalysed by phosphoribosylformimino-5-aminoimidazole carboxamide ribotide isomerase: FH5T_10015.
(5) N-(5'-Phospho-D-1'-ribulosylformimino)-5-amino-1-(5''-phospho-D-ribosyl)-4-imidazolecarboxamide => D-erythro-1-(Imidazol-4-yl)glycerol 3-phosphate. N-(5'-Phospho-D-1'-ribulosylformimino)-5-amino-1-(5''-phospho-D-ribosyl)-4-imidazolecarboxamide + L-Glutamine <=> D-erythro-1-(Imidazol-4-yl)glycerol 3-phosphate + 1-(5'-Phosphoribosyl)-5-amino-4-imidazolecarboxamide + L-Glutamate (R04558, EC 4.3.2.10). Catalysed by imidazole glycerol-phosphate synthase subunit HisF: FH5T_10010; imidazole glycerol-phosphate synthase subunit HisH: hisH (FH5T_16990).
(6) D-erythro-1-(Imidazol-4-yl)glycerol 3-phosphate => 3-(Imidazol-4-yl)-2-oxopropyl phosphate. D-erythro-1-(Imidazol-4-yl)glycerol 3-phosphate <=> 3-(Imidazol-4-yl)-2-oxopropyl phosphate + H2O (R03457, EC 4.2.1.19). Catalysed by imidazoleglycerol-phosphate dehydratase / histidinol-phosphatase: FH5T_17005.
(7) 3-(Imidazol-4-yl)-2-oxopropyl phosphate => L-Histidinol phosphate. L-Histidinol phosphate + 2-Oxoglutarate <=> 3-(Imidazol-4-yl)-2-oxopropyl phosphate + L-Glutamate (R03243, EC 2.6.1.9). Catalysed by histidinol-phosphate aminotransferase: FH5T_17010.
(8) L-Histidinol phosphate => L-Histidinol. L-Histidinol phosphate + H2O <=> L-Histidinol + Orthophosphate (R03013, EC 3.1.3.15). Catalysed by imidazoleglycerol-phosphate dehydratase / histidinol-phosphatase: FH5T_17005.
(9) L-Histidinol => L-Histidinal. L-Histidinol + NAD+ <=> L-Histidinal + NADH + H+ (R03012, EC 1.1.1.23). Catalysed by histidinol dehydrogenase: FH5T_17020.
(10) L-Histidinal => L-Histidine. L-Histidinal + H2O + NAD+ <=> L-Histidine + NADH + H+ (R01163, EC 1.1.1.23). Catalysed by histidinol dehydrogenase: FH5T_17020.

[Tryptophan biosynthesis, chorismate => tryptophan (module M00023, complete in this genome)]
(1) Chorismate => Anthranilate. Chorismate + Ammonia <=> Anthranilate + Pyruvate + H2O (R00985, EC 4.1.3.27). Catalysed by anthranilate synthase component I: FH5T_04020; anthranilate synthase component II: FH5T_04025. Alternatively: Chorismate + L-Glutamine <=> Anthranilate + Pyruvate + L-Glutamate (R00986, EC 4.1.3.27). Catalysed by anthranilate synthase component I: FH5T_04020; anthranilate synthase component II: FH5T_04025.
(2) Anthranilate => N-(5-Phospho-D-ribosyl)anthranilate. N-(5-Phospho-D-ribosyl)anthranilate + Diphosphate <=> Anthranilate + 5-Phospho-alpha-D-ribose 1-diphosphate (R01073, EC 2.4.2.18). Catalysed by anthranilate phosphoribosyltransferase: FH5T_04030.
(3) N-(5-Phospho-D-ribosyl)anthranilate <=> 1-(2-Carboxyphenylamino)-1-deoxy-D-ribulose 5-phosphate (R03509, EC 5.3.1.24). Catalysed by phosphoribosylanthranilate isomerase: FH5T_04040.
(4) 1-(2-Carboxyphenylamino)-1-deoxy-D-ribulose 5-phosphate => Indoleglycerol phosphate. 1-(2-Carboxyphenylamino)-1-deoxy-D-ribulose 5-phosphate <=> Indoleglycerol phosphate + CO2 + H2O (R03508, EC 4.1.1.48). Catalysed by indole-3-glycerol phosphate synthase: FH5T_04035.
(5) Indoleglycerol phosphate => L-Tryptophan. L-Serine + Indoleglycerol phosphate <=> L-Tryptophan + D-Glyceraldehyde 3-phosphate + H2O (R02722, EC 4.2.1.20). Catalysed by tryptophan synthase alpha chain: FH5T_04055; tryptophan synthase beta chain: FH5T_02705, FH5T_04045.

[Glycolysis, core module involving three-carbon compounds (module M00002, complete in this genome)]
(1) Glycerone phosphate <=> D-Glyceraldehyde 3-phosphate. D-Glyceraldehyde 3-phosphate <=> Glycerone phosphate (R01015, EC 5.3.1.1). Catalysed by triosephosphate isomerase (TIM): FH5T_21045.
(2) D-Glyceraldehyde 3-phosphate <=> 3-Phospho-D-glyceroyl phosphate. D-Glyceraldehyde 3-phosphate + Orthophosphate + NAD+ <=> 3-Phospho-D-glyceroyl phosphate + NADH + H+ (R01061, EC 1.2.1.12). Catalysed by glyceraldehyde 3-phosphate dehydrogenase (phosphorylating): FH5T_04305.
(3) 3-Phospho-D-glyceroyl phosphate <=> 3-Phospho-D-glycerate. ATP + 3-Phospho-D-glycerate <=> ADP + 3-Phospho-D-glyceroyl phosphate (R01512, EC 2.7.2.3). Catalysed by phosphoglycerate kinase: pgk (FH5T_08775).
(4) 3-Phospho-D-glycerate <=> 2-Phospho-D-glycerate. 2-Phospho-D-glycerate <=> 3-Phospho-D-glycerate (R01518, EC 5.4.2.11, 5.4.2.12). Catalysed by 2,3-bisphosphoglycerate-independent phosphoglycerate mutase: FH5T_09395; 2,3-bisphosphoglycerate-dependent phosphoglycerate mutase: FH5T_14520; 2,3-bisphosphoglycerate-independent phosphoglycerate mutase: FH5T_13805.
(5) 2-Phospho-D-glycerate <=> Phosphoenolpyruvate. 2-Phospho-D-glycerate <=> Phosphoenolpyruvate + H2O (R00658, EC 4.2.1.11). Catalysed by enolase 1/2/3: eno (FH5T_17425).
(6) Phosphoenolpyruvate => Pyruvate. ATP + Pyruvate <=> ADP + Phosphoenolpyruvate (R00200, EC 2.7.1.40). Catalysed by pyruvate kinase: FH5T_21285.

[Pentose phosphate pathway, non-oxidative phase, fructose-6P => ribose-5P (module M00007, complete in this genome)]
(1) D-Fructose 6-phosphate + D-Glyceraldehyde 3-phosphate <=> D-Erythrose 4-phosphate + D-Xylulose 5-phosphate (R01067, EC 2.2.1.1). Catalysed by transketolase: FH5T_12620.
(2) D-Erythrose 4-phosphate + D-Fructose 6-phosphate <=> Sedoheptulose 7-phosphate + D-Glyceraldehyde 3-phosphate. Sedoheptulose 7-phosphate + D-Glyceraldehyde 3-phosphate <=> D-Erythrose 4-phosphate + D-Fructose 6-phosphate (R08575, EC 2.2.1.2). Catalysed by transaldolase: FH5T_00235.
(3) Sedoheptulose 7-phosphate + D-Glyceraldehyde 3-phosphate <=> D-Ribose 5-phosphate + D-Xylulose 5-phosphate (R01641, EC 2.2.1.1). Catalysed by transketolase: FH5T_12620.
(4) D-Xylulose 5-phosphate <=> D-Ribulose 5-phosphate. D-Ribulose 5-phosphate <=> D-Xylulose 5-phosphate (R01529, EC 5.1.3.1). Catalysed by ribulose-phosphate 3-epimerase: FH5T_13820.
(5) D-Ribulose 5-phosphate <=> D-Ribose 5-phosphate. D-Ribose 5-phosphate <=> D-Ribulose 5-phosphate (R01056, EC 5.3.1.6). Catalysed by ribose 5-phosphate isomerase B: FH5T_07855.

[Isoleucine biosynthesis, pyruvate => 2-oxobutanoate (module M00535, complete in this genome)]
(1) Pyruvate => (R)-2-Methylmalate. Acetyl-CoA + Pyruvate + H2O <=> (R)-2-Methylmalate + CoA (R07399, EC 2.3.3.21). Catalysed by (R)-citramalate synthase: FH5T_15045.
(2) (R)-2-Methylmalate => 2-Methylmaleate. (R)-2-Methylmalate <=> 2-Methylmaleate + H2O (R03896, EC 4.2.1.35). Catalysed by 3-isopropylmalate/(R)-2-methylmalate dehydratase large subunit: FH5T_15055; 3-isopropylmalate/(R)-2-methylmalate dehydratase small subunit: FH5T_15050.
(3) 2-Methylmaleate => D-erythro-3-Methylmalate. 2-Methylmaleate + H2O <=> D-erythro-3-Methylmalate (R03898, EC 4.2.1.35). Catalysed by 3-isopropylmalate/(R)-2-methylmalate dehydratase large subunit: FH5T_15055; 3-isopropylmalate/(R)-2-methylmalate dehydratase small subunit: FH5T_15050.
(4) D-erythro-3-Methylmalate => 2-Oxobutanoate. 2-Oxobutanoate + CO2 + NADH + H+ <=> D-erythro-3-Methylmalate + NAD+ (R00994, EC 1.1.1.85). Catalysed by 3-isopropylmalate dehydrogenase: FH5T_15040.

[Citrate cycle, first carbon oxidation, oxaloacetate => 2-oxoglutarate (module M00010, complete in this genome)]
(1) Oxaloacetate + Acetyl-CoA => Citrate. Citrate + CoA <=> Acetyl-CoA + H2O + Oxaloacetate (R00351, EC 2.3.3.1). Catalysed by citrate synthase: FH5T_13590.
(2) Citrate => Isocitrate. Citrate <=> cis-Aconitate + H2O (R01325, EC 4.2.1.3). Catalysed by aconitate hydratase: FH5T_13605. Then: Isocitrate <=> cis-Aconitate + H2O (R01900, EC 4.2.1.3). Catalysed by aconitate hydratase: FH5T_13605. Alternatively: Citrate <=> Isocitrate (R01324, EC 4.2.1.3). Catalysed by aconitate hydratase: FH5T_13605.
(3) Isocitrate => 2-Oxoglutarate. Isocitrate + NADP+ <=> Oxalosuccinate + NADPH + H+ (R01899, EC 1.1.1.42). Catalysed by isocitrate dehydrogenase: FH5T_13595, FH5T_13600. Then: Oxalosuccinate <=> 2-Oxoglutarate + CO2 (R00268, EC 1.1.1.42). Catalysed by isocitrate dehydrogenase: FH5T_13595, FH5T_13600. Alternatively: Isocitrate + NADP+ <=> 2-Oxoglutarate + CO2 + NADPH + H+ (R00267, EC 1.1.1.42). Catalysed by isocitrate dehydrogenase: FH5T_13595, FH5T_13600.

[Proline biosynthesis, glutamate => proline (module M00015, complete in this genome)]
(1) L-Glutamate => L-Glutamyl 5-phosphate. ATP + L-Glutamate <=> ADP + L-Glutamyl 5-phosphate (R00239, EC 2.7.2.11). Catalysed by glutamate 5-kinase: FH5T_10045.
(2) L-Glutamyl 5-phosphate => L-Glutamate 5-semialdehyde. L-Glutamate 5-semialdehyde + Orthophosphate + NADP+ <=> L-Glutamyl 5-phosphate + NADPH + H+ (R03313, EC 1.2.1.41). Catalysed by glutamate-5-semialdehyde dehydrogenase: FH5T_10035.
(3) L-Glutamate 5-semialdehyde => (S)-1-Pyrroline-5-carboxylate. L-Glutamate 5-semialdehyde <=> (S)-1-Pyrroline-5-carboxylate + H2O (R03314). Non-enzymatic.
(4) (S)-1-Pyrroline-5-carboxylate => L-Proline. L-Proline + NADP+ <=> (S)-1-Pyrroline-5-carboxylate + NADPH + H+ (R01251, EC 1.5.1.2). Catalysed by pyrroline-5-carboxylate reductase: FH5T_10050, FH5T_14830.

[Arginine biosynthesis, ornithine => arginine (module M00844, complete in this genome)]
(1) Carbamoyl phosphate + L-Ornithine => L-Citrulline. Carbamoyl phosphate + L-Ornithine <=> Orthophosphate + L-Citrulline (R01398, EC 2.1.3.3). Catalysed by ornithine carbamoyltransferase: FH5T_21325.
(2) L-Citrulline + L-Aspartate => N-(L-Arginino)succinate. ATP + L-Citrulline + L-Aspartate <=> AMP + Diphosphate + N-(L-Arginino)succinate (R01954, EC 6.3.4.5). Catalysed by argininosuccinate synthase: FH5T_10065.
(3) N-(L-Arginino)succinate => L-Arginine + Fumarate. N-(L-Arginino)succinate <=> Fumarate + L-Arginine (R01086, EC 4.3.2.1). Catalysed by argininosuccinate lyase: FH5T_09960.

[Cysteine biosynthesis, serine => cysteine (module M00021, complete in this genome)]
(1) L-Serine => O-Acetyl-L-serine. L-Serine + Acetyl-CoA <=> O-Acetyl-L-serine + CoA (R00586, EC 2.3.1.30). Catalysed by serine O-acetyltransferase: FH5T_17685.
(2) O-Acetyl-L-serine + Hydrogen sulfide => L-Cysteine. O-Acetyl-L-serine + Hydrogen sulfide <=> L-Cysteine + Acetate (R00897, EC 2.5.1.47). Catalysed by cysteine synthase: FH5T_05200.

[Methionine biosynthesis, aspartate => homoserine => methionine (module M00017, partly present)]
(1) L-Aspartate => 4-Phospho-L-aspartate. Reaction R00480 (FH5T_10910, FH5T_11115, FH5T_13800, FH5T_19750), as in step 1 of module M00527.
(2) 4-Phospho-L-aspartate => L-Aspartate 4-semialdehyde. Reaction R02291 (FH5T_11005), as in step 2 of module M00527.
(3) L-Aspartate 4-semialdehyde => L-Homoserine. L-Homoserine + NAD+ <=> L-Aspartate 4-semialdehyde + NADH + H+ (R01773, EC 1.1.1.3). Catalysed by bifunctional aspartokinase / homoserine dehydrogenase 1: FH5T_13800, FH5T_19750. Alternatively: L-Homoserine + NADP+ <=> L-Aspartate 4-semialdehyde + NADPH + H+ (R01775, EC 1.1.1.3). Catalysed by bifunctional aspartokinase / homoserine dehydrogenase 1: FH5T_13800, FH5T_19750.
(4) L-Homoserine => O-Succinyl-L-homoserine. Succinyl-CoA + L-Homoserine <=> CoA + O-Succinyl-L-homoserine (R01777, EC 2.3.1.46). Catalysed by homoserine O-succinyltransferase/O-acetyltransferase: FH5T_19735.
(5) O-Succinyl-L-homoserine => L-Cystathionine. Reaction R03260. No gene is listed for this step.
(6) From the product of step 3: L-Homoserine => O-Phospho-L-homoserine. Reaction R01771. No gene is listed for this step.
(7) O-Phospho-L-homoserine => L-Cystathionine. Reaction R13363. No gene is listed for this step.
(8) L-Cystathionine => L-Homocysteine. L-Cystathionine + H2O <=> L-Homocysteine + Ammonia + Pyruvate (R01286, EC 4.4.1.13). Catalysed by cysteine-S-conjugate beta-lyase: FH5T_10355.
(9) L-Homocysteine => L-Methionine. 5-Methyltetrahydrofolate + L-Homocysteine <=> Tetrahydrofolate + L-Methionine (R00946, EC 2.1.1.13). Catalysed by 5-methyltetrahydrofolate--homocysteine methyltransferase: FH5T_06675.

[Arginine biosynthesis, glutamate => acetylcitrulline => arginine (module M00845, partly present)]
(1) L-Glutamate => N-Acetyl-L-glutamate. Reaction R00259. No gene is listed for this step.
(2) N-Acetyl-L-glutamate => N-Acetyl-L-glutamate 5-phosphate. ATP + N-Acetyl-L-glutamate <=> ADP + N-Acetyl-L-glutamate 5-phosphate (R02649, EC 2.7.2.8). Catalysed by acetylglutamate kinase: FH5T_16985.
(3) N-Acetyl-L-glutamate 5-phosphate => N-Acetyl-L-glutamate 5-semialdehyde. N-Acetyl-L-glutamate 5-semialdehyde + Orthophosphate + NADP+ <=> N-Acetyl-L-glutamate 5-phosphate + NADPH + H+ (R03443, EC 1.2.1.38). Catalysed by N-acetyl-gamma-glutamyl-phosphate reductase: FH5T_10060.
(4) N-Acetyl-L-glutamate 5-semialdehyde => N-Acetylornithine. N-Acetylornithine + 2-Oxoglutarate <=> N-Acetyl-L-glutamate 5-semialdehyde + L-Glutamate (R02283, EC 2.6.1.11). Catalysed by acetylornithine/N-succinyldiaminopimelate aminotransferase: FH5T_10055.
(5) N-Acetylornithine + Carbamoyl phosphate => N-Acetyl-L-citrulline. Reaction R07245. No gene is listed for this step.
(6) N-Acetyl-L-citrulline => L-Citrulline. N-Acetyl-L-citrulline + H2O <=> Acetate + L-Citrulline (R09107, EC 3.5.1.16). Catalysed by acetylornithine deacetylase: FH5T_00230.
(7) L-Citrulline + L-Aspartate => N-(L-Arginino)succinate. Reaction R01954 (FH5T_10065), as in step 2 of module M00844.
(8) N-(L-Arginino)succinate => L-Arginine + Fumarate. Reaction R01086 (FH5T_09960), as in step 3 of module M00844.

[Shikimate pathway, phosphoenolpyruvate + erythrose-4P => chorismate (module M00022, partly present)]
(1) Phosphoenolpyruvate + D-Erythrose 4-phosphate => 2-Dehydro-3-deoxy-D-arabino-heptonate 7-phosphate. Reaction R01826. No gene is listed for this step.
(2) 2-Dehydro-3-deoxy-D-arabino-heptonate 7-phosphate => 3-Dehydroquinate. 2-Dehydro-3-deoxy-D-arabino-heptonate 7-phosphate <=> 3-Dehydroquinate + Orthophosphate (R03083, EC 4.2.3.4). Catalysed by 3-dehydroquinate synthase: FH5T_11730.
(3) 3-Dehydroquinate => 3-Dehydroshikimate. 3-Dehydroquinate <=> 3-Dehydroshikimate + H2O (R03084, EC 4.2.1.10). Catalysed by 3-dehydroquinate dehydratase II: FH5T_21280.
(4) 3-Dehydroshikimate => Shikimate. Reaction R02413. No gene is listed for this step.
(5) Shikimate => Shikimate 3-phosphate. ATP + Shikimate <=> ADP + Shikimate 3-phosphate (R02412, EC 2.7.1.71). Catalysed by shikimate kinase: FH5T_10875.
(6) Shikimate 3-phosphate => 5-O-(1-Carboxyvinyl)-3-phosphoshikimate. Phosphoenolpyruvate + Shikimate 3-phosphate <=> Orthophosphate + 5-O-(1-Carboxyvinyl)-3-phosphoshikimate (R03460, EC 2.5.1.19). Catalysed by 3-phosphoshikimate 1-carboxyvinyltransferase: FH5T_11735.
(7) 5-O-(1-Carboxyvinyl)-3-phosphoshikimate => Chorismate. 5-O-(1-Carboxyvinyl)-3-phosphoshikimate <=> Chorismate + Orthophosphate (R01714, EC 4.2.3.5). Catalysed by chorismate synthase: FH5T_18745.

[Phenylalanine biosynthesis, chorismate => phenylpyruvate => phenylalanine (module M00024, partly present)]
(1) Chorismate <=> Prephenate (R01715, EC 5.4.99.5). Catalysed by chorismate mutase: FH5T_06500.
(2) Prephenate => Phenylpyruvate. Prephenate <=> Phenylpyruvate + H2O + CO2 (R01373, EC 4.2.1.51). Catalysed by prephenate dehydratase: FH5T_21010.
(3) Phenylpyruvate => L-Phenylalanine. L-Phenylalanine + 2-Oxoglutarate <=> Phenylpyruvate + L-Glutamate (R00694, EC 2.6.1.1, 2.6.1.9). Catalysed by aspartate aminotransferase: FH5T_04780; histidinol-phosphate aminotransferase: FH5T_17010.

[Tyrosine biosynthesis, chorismate => HPP => tyrosine (module M00025, partly present)]
(1) Chorismate => Prephenate. Reaction R01715 (FH5T_06500), as in step 1 of module M00024.
(2) Prephenate => 3-(4-Hydroxyphenyl)pyruvate. Prephenate + NAD+ <=> 3-(4-Hydroxyphenyl)pyruvate + CO2 + NADH + H+ (R01728, EC 1.3.1.12). Catalysed by prephenate dehydrogenase: FH5T_06495.
(3) 3-(4-Hydroxyphenyl)pyruvate => L-Tyrosine. L-Tyrosine + 2-Oxoglutarate <=> 3-(4-Hydroxyphenyl)pyruvate + L-Glutamate (R00734, EC 2.6.1.1, 2.6.1.9). Catalysed by aspartate aminotransferase: FH5T_04780; histidinol-phosphate aminotransferase: FH5T_17010.

[Serine biosynthesis, glycerate-3P => serine (module M00020, partly present)]
(1) 3-Phospho-D-glycerate <=> 3-Phosphonooxypyruvate. 3-Phospho-D-glycerate + NAD+ <=> 3-Phosphonooxypyruvate + NADH + H+ (R01513, EC 1.1.1.95). Catalysed by D-3-phosphoglycerate dehydrogenase / 2-oxoglutarate reductase: FH5T_12225, FH5T_12625.
(2) 3-Phosphonooxypyruvate <=> O-Phospho-L-serine. O-Phospho-L-serine + 2-Oxoglutarate <=> 3-Phosphonooxypyruvate + L-Glutamate (R04173, EC 2.6.1.52). Catalysed by phosphoserine aminotransferase: FH5T_12220.
(3) O-Phospho-L-serine => L-Serine. Reaction R00582. No gene is listed for this step.

[Formaldehyde assimilation, ribulose monophosphate pathway (module M00345, partly present)]
(1) D-Ribulose 5-phosphate + Formaldehyde <=> D-arabino-Hex-3-ulose 6-phosphate. Reaction R05338. No gene is listed for this step.
(2) D-arabino-Hex-3-ulose 6-phosphate <=> D-Fructose 6-phosphate. Reaction R05339. No gene is listed for this step.
(3) D-Fructose 6-phosphate <=> D-Fructose 1,6-bisphosphate. ATP + D-Fructose 6-phosphate <=> ADP + D-Fructose 1,6-bisphosphate (R00756, EC 2.7.1.11). Catalysed by 6-phosphofructokinase 1: FH5T_06180; ATP-dependent phosphofructokinase / diphosphate-dependent phosphofructokinase: FH5T_12440.
(4) D-Fructose 1,6-bisphosphate <=> D-Glyceraldehyde 3-phosphate. D-Fructose 1,6-bisphosphate <=> Glycerone phosphate + D-Glyceraldehyde 3-phosphate (R01068, EC 4.1.2.13). Catalysed by fructose-bisphosphate aldolase, class II: FH5T_07445, FH5T_07455.

[Further reactions]
* N-Succinyl-2-L-amino-6-oxoheptanedioate => N-Succinyl-LL-2,6-diaminoheptanedioate. N-Succinyl-LL-2,6-diaminoheptanedioate + 2-Oxoglutarate <=> N-Succinyl-2-L-amino-6-oxoheptanedioate + L-Glutamate (R04475, EC 2.6.1.17). Catalysed by acetylornithine/N-succinyldiaminopimelate aminotransferase: FH5T_10055.
* L-Threonine => 2-Oxobutanoate. L-Threonine <=> 2-Oxobutanoate + Ammonia (R00996, EC 4.3.1.19). Catalysed by threonine dehydratase: FH5T_11325, FH5T_15000.
* L-Methionine => S-Adenosyl-L-methionine. Orthophosphate + Diphosphate + S-Adenosyl-L-methionine <=> ATP + L-Methionine + H2O (R00177, EC 2.5.1.6). Catalysed by S-adenosylmethionine synthetase: FH5T_07350.
* N-Acetylornithine => L-Ornithine. N-Acetylornithine + H2O <=> Acetate + L-Ornithine (R00669, EC 3.5.1.16). Catalysed by acetylornithine deacetylase: FH5T_00230.
* O-Phospho-L-homoserine => L-Threonine. O-Phospho-L-homoserine + H2O <=> L-Threonine + Orthophosphate (R01466, EC 4.2.3.1). Catalysed by threonine synthase: FH5T_13810.
* L-Arogenate => L-Phenylalanine. L-Arogenate <=> L-Phenylalanine + H2O + CO2 (R00691, EC 4.2.1.51). Catalysed by prephenate dehydratase: FH5T_21010.
* D-Ribose 5-phosphate => 5-Phospho-alpha-D-ribose 1-diphosphate. ATP + D-Ribose 5-phosphate <=> AMP + 5-Phospho-alpha-D-ribose 1-diphosphate (R01049, EC 2.7.6.1). Catalysed by ribose-phosphate pyrophosphokinase: FH5T_14155.
* Pyruvate => Oxaloacetate. ATP + Pyruvate + HCO3- <=> ADP + Orthophosphate + Oxaloacetate (R00344, EC 6.4.1.1). Catalysed by pyruvate carboxylase subunit B: FH5T_07020, FH5T_13545.
* 3-Methyl-2-oxobutanoic acid => alpha-Isopropylmalate. alpha-Isopropylmalate + CoA <=> Acetyl-CoA + 3-Methyl-2-oxobutanoic acid + H2O (R01213, EC 2.3.3.13). Catalysed by 2-isopropylmalate synthase: FH5T_15060.
* alpha-Isopropylmalate => (2R,3S)-3-Isopropylmalate. (2R,3S)-3-Isopropylmalate <=> alpha-Isopropylmalate (R10170, EC 4.2.1.33). Catalysed by 3-isopropylmalate/(R)-2-methylmalate dehydratase large subunit: FH5T_15055; 3-isopropylmalate/(R)-2-methylmalate dehydratase small subunit: FH5T_15050.
* (2R,3S)-3-Isopropylmalate => 4-Methyl-2-oxopentanoate. (2R,3S)-3-Isopropylmalate + NAD+ <=> 4-Methyl-2-oxopentanoate + CO2 + NADH + H+ (R10052, EC 1.1.1.85). Catalysed by 3-isopropylmalate dehydrogenase: FH5T_15040.
* L-Aspartate <=> Oxaloacetate. L-Aspartate + 2-Oxoglutarate <=> Oxaloacetate + L-Glutamate (R00355, EC 2.6.1.1). Catalysed by aspartate aminotransferase: FH5T_04780.
* L-Aspartate => L-Asparagine. ATP + L-Aspartate + Ammonia <=> AMP + Diphosphate + L-Asparagine (R00483, EC 6.3.1.1). Catalysed by aspartate--ammonia ligase: FH5T_20035.
* L-Aspartate => L-Asparagine. ATP + L-Aspartate + L-Glutamine + H2O <=> AMP + Diphosphate + L-Asparagine + L-Glutamate (R00578, EC 6.3.5.4). Catalysed by asparagine synthase (glutamine-hydrolysing): asnB (FH5T_04125).
* L-Glutamate => L-Glutamine. ATP + L-Glutamate + Ammonia <=> ADP + Orthophosphate + L-Glutamine (R00253, EC 6.3.1.2). Catalysed by glutamine synthetase: FH5T_12285, FH5T_12305, FH5T_12310.
* L-Glutamine => L-Glutamate. 2 L-Glutamate + NADP+ <=> L-Glutamine + 2-Oxoglutarate + NADPH + H+ (R00114, EC 1.4.1.13). Catalysed by glutamate synthase (NADPH) large chain: FH5T_09955; glutamate synthase (NADPH) small chain: FH5T_09950, FH5T_11755.
* L-Threonine <=> Glycine. L-Threonine <=> Glycine + Acetaldehyde (R00751, EC 4.1.2.48). Catalysed by threonine aldolase: FH5T_16690.
* Glycine <=> L-Serine. 5,10-Methylenetetrahydrofolate + Glycine + H2O <=> Tetrahydrofolate + L-Serine (R00945, EC 2.1.2.1). Catalysed by glycine hydroxymethyltransferase: glyA (FH5T_15075).
* L-Serine => Pyruvate. L-Serine <=> Pyruvate + Ammonia (R00220, EC 4.3.1.17, 4.3.1.19). Catalysed by L-serine dehydratase: FH5T_19575; threonine dehydratase: FH5T_11325, FH5T_15000.
* (S)-1-Pyrroline-5-carboxylate => L-Proline. L-Proline + NAD+ <=> (S)-1-Pyrroline-5-carboxylate + NADH + H+ (R01248, EC 1.5.1.2). Catalysed by pyrroline-5-carboxylate reductase: FH5T_10050, FH5T_14830.
* O-Phospho-L-serine => L-Cysteine. O-Phospho-L-serine + Hydrogen sulfide <=> L-Cysteine + Orthophosphate (R07274, EC 2.5.1.47). Catalysed by cysteine synthase: FH5T_05200.
* L-Histidinol => L-Histidine. L-Histidinol + 2 NAD+ + H2O <=> L-Histidine + 2 NADH + 2 H+ (R01158, EC 1.1.1.23). Catalysed by histidinol dehydrogenase: FH5T_17020.
* L-Leucine <=> 4-Methyl-2-oxopentanoate. L-Leucine + 2-Oxoglutarate <=> 4-Methyl-2-oxopentanoate + L-Glutamate (R01090, EC 2.6.1.42). Catalysed by branched-chain amino acid aminotransferase: FH5T_07995, FH5T_22000.

[Modules complete in this genome]
* Lysine biosynthesis, DAP aminotransferase pathway, aspartate => lysine (M00527)
* Valine/isoleucine biosynthesis, pyruvate => valine / 2-oxobutanoate => isoleucine (M00019)
* Cysteine biosynthesis, serine => cysteine (M00021)
* Tryptophan biosynthesis, chorismate => tryptophan (M00023)
* Histidine biosynthesis, PRPP => histidine (M00026)
* Citrate cycle, first carbon oxidation, oxaloacetate => 2-oxoglutarate (M00010)
* Glycolysis, core module involving three-carbon compounds (M00002)
* PRPP biosynthesis, ribose-5P => PRPP (M00005)
* Pentose phosphate pathway, non-oxidative phase, fructose-6P => ribose-5P (M00007)
* Proline biosynthesis, glutamate => proline (M00015)
* Isoleucine biosynthesis, pyruvate => 2-oxobutanoate (M00535)
* Isoleucine biosynthesis, threonine => 2-oxobutanoate => isoleucine (M00570)
* Leucine biosynthesis, 2-oxoisovalerate => 2-oxoisocaproate (M00432)
* Arginine biosynthesis, ornithine => arginine (M00844)
